Penicillium chrysogenum genome-scale model (SysBioChalmers/RAVEN): Sulfur metabolism
Organism: Penicillium chrysogenum
10 reactions and 8 genes.

reaction | equation | compartment | EC | gene rule | PMID
sulfur dioxygenase | H2O + O2 + sulfur <=> sulfite | cytosol | 1.13.11.18 | Pc13g05900 | 18820685
hydrogen-sulfide:NADP+ oxidoreductase | 3 NADPH + sulfite => 3 H2O + H2S + 3 NADP(+) | cytosol | 1.8.1.2 | Pc21g02880 | 18820685
sulfite:oxygen oxidoreductase | H2O + O2 + sulfite => H2O2 + sulfate | cytosol | 1.8.3.1 | - | -
ATP:sulfate adenylyltransferase | ATP + sulfate => 5'-adenylyl sulfate + diphosphate | cytosol | 2.7.7.4 | aps | 2997125, 254231021, 62344, 107174, 6312889, 819440, 2992379, 11389593, 11516160, 12426581, 14613928, 415663, 5005722, 5553402, 2542310, 15065853, 104967, 8204616, 232997, 9786849, 2162344, 15065880, 11057445, 11479709, 2545683, 2824486, 8051058, 10956658
ATP:adenylylsulfate 3'-phosphotransferase | 5'-adenylyl sulfate + ATP => 3'-phospho-5'-adenylyl sulfate + ADP | cytosol | 2.7.1.25 | Pc13g08270 | 10799985, 6321459, 2997125, 2981860, 2542310, 9882457, 9786849, 12427029, 11389593, 10956658, 8051058, 1846515, 15065880, 2995351, 6312889, 11516160, 8204616, 10677210
adenosine 3',5'-bisphosphate,sulfite:oxidized-thioredoxin oxidoreductase (3'-phosphoadenosine-5'-phosphosulfate -forming) | 3'-phospho-5'-adenylyl sulfate + thioredoxin dithiol => adenosine 3',5'-bisphosphate + sulfite + thioredoxin disulfide | cytosol | 1.8.4.8 | ParA | -
adenosine 3',5'-bisphosphate 3'-phosphohydrolase | adenosine 3',5'-bisphosphate + H2O => AMP + phosphate | cytosol | 3.1.3.7 | Pc12g08170 | -
3'-phosphoadenylyl-sulfate:choline sulfotransferase | 3'-phospho-5'-adenylyl sulfate + choline <=> adenosine 3',5'-bisphosphate + choline sulfate | cytosol | 2.8.2.6 | - | 18095, 871964, 17516062
choline sulfate sulfohydrolase | choline sulfate + H2O => choline + sulfate | cytosol | 3.1.6.6 | Pc22g01020 | 4196744
ADP:sulfate adenylyltransferase | 5'-adenylyl sulfate + phosphate <=> ADP + sulfate | cytosol | 2.7.7.5 | Pc20g10400 | 104967, 415663

Genes: Pc13g08270, ParA, Pc21g02880, Pc12g08170, aps, Pc22g01020, Pc13g05900, Pc20g10400